1341.5 (emmamglass/ProbioticsAndWomensHealth): Exchange and demand reactions
Organism: Streptococcus ratti
49 reactions.

Boundary reactions, extracellular, both ways: Deoxyuridine; L-Leucine; L-Proline; Mn2+; Nitrite; Nitrate; L-Histidine; Thiamin; L-Methionine; Fe2+; Thyminose; Mg; Deoxyinosine; Riboflavin; L-Tryptophan; Pyridoxol; Trithionate; Cl-; Sulfate; L-Phenylalanine; Co2+; PAN; Phosphate; Na+; Nicotinamide; BIOT; L-Tyrosine; L-Valine; K+; Ca2+; L-Glutamate; Folate; H2O; H+; Ubiquinol-8; D-fructose-6-phosphate; L-Alanine; L-Arginine; L-Asparagine; L-Aspartate; L-Cysteine; L-Glutamine; Glycine; L-Isoleucine; L-Lysine; L-Serine; L-Threonine; D-Glucose.
Boundary reactions, cytosol, leaves the system: Biomass.